One subsystem of 2a-srb (ModelSEED/ProjectNotebooks), a genome-scale metabolic model of an organism or community that the file does not name: 167 reactions and 7 genes.
The model file names no subsystems; reactions are grouped by the subsystem or pathway that their identifiers have in BiGG, VMH, KEGG or MetaCyc, so a group may be only a fragment of its pathway.

reaction | equation | compartment | EC | gene rule | PMID
H2Ot5 | H2O [extracellular_0] ⇌ H2O [cytosol_1] | several | - | - | -
Proton sodium antiport | H+ [cytosol_1] + Na+ [extracellular_0] ⇌ H+ [extracellular_0] + Na+ [cytosol_1] | several | - | Ga0401164_204_3091_4932_gene | -
O2 transport via diffusion | O2 [extracellular_0] → O2 [cytosol_1] | several | - | - | -
CO2 transporter via diffusion_c1 | CO2 [extracellular_0] ⇌ CO2 [cytosol_1] | several | - | - | -
D-glucose transport via PEP:Pyr PTS_c1 | D-Glucose [extracellular_0] + Phosphoenolpyruvate [cytosol_1] → Pyruvate [cytosol_1] + D-glucose-6-phosphate [cytosol_1] | several | - | - | -
NADH dehydrogenase (ubiquinone-8 & 3.5 protons)_c1 | 4.5 H+ [cytosol_1] + NADH [cytosol_1] + Ubiquinone-8 [cytosol_1] → 3.5 H+ [extracellular_0] + NAD [cytosol_1] + Ubiquinol-8 [cytosol_1] | several | 1.6.5.3 | - | -
acetate reversible transport via proton symport_c1 | H+ [cytosol_1] + Acetate [cytosol_1] → H+ [extracellular_0] + Acetate [extracellular_0] | several | 2.A.1.13.- | - | -
Mg2+-importing ATPase_c1 | ATP [cytosol_1] + H2O [cytosol_1] + Mg [extracellular_0] → ADP [cytosol_1] + Phosphate [cytosol_1] + H+ [cytosol_1] + Mg [cytosol_1] | several | 3.6.3.2, 7.2.2.m | - | -
ATP phosphohydrolase (ferric-ion-transporting)_c1 | ATP [cytosol_1] + H2O [cytosol_1] + fe3 [extracellular_0] → ADP [cytosol_1] + Phosphate [cytosol_1] + H+ [cytosol_1] + fe3 [cytosol_1] | several | 3.6.3.30, 7.2.2.e | - | -
potassium transport out via proton antiport | H+ [extracellular_0] + K+ [cytosol_1] ⇌ H+ [cytosol_1] + K+ [extracellular_0] | several | 2.A.37.-.- | Ga0401164_123_3663_4994_gene | -
Methanol diffusion_c1 | Methanol [extracellular_0] ⇌ Methanol [cytosol_1] | several | - | - | -
L-asparagine transport in via proton symport | H+ [extracellular_0] + L-Asparagine [extracellular_0] ⇌ H+ [cytosol_1] + L-Asparagine [cytosol_1] | several | - | - | -
glycine transport in/out via proton symport | H+ [extracellular_0] + Glycine [extracellular_0] ⇌ H+ [cytosol_1] + Glycine [cytosol_1] | several | 2.A.3.1.- | - | -
folate transport via proton simport_c1 | H+ [extracellular_0] + Folate [extracellular_0] ⇌ H+ [cytosol_1] + Folate [cytosol_1] | several | - | - | -
L-tryptophan transport in via proton symport | H+ [extracellular_0] + L-Tryptophan [extracellular_0] ⇌ H+ [cytosol_1] + L-Tryptophan [cytosol_1] | several | 2.A.3.1.- | - | -
ARGt2 | H+ [extracellular_0] + L-Arginine [extracellular_0] ⇌ H+ [cytosol_1] + L-Arginine [cytosol_1] | several | - | - | -
Aspartate-H+ symport | H+ [extracellular_0] + L-Aspartate [extracellular_0] ⇌ H+ [cytosol_1] + L-Aspartate [cytosol_1] | several | - | - | -
TYRt6 | H+ [extracellular_0] + L-Tyrosine [extracellular_0] ⇌ H+ [cytosol_1] + L-Tyrosine [cytosol_1] | several | 2.A.3.1.- | - | -
Branched chain amino acid:H+ symporter (Isoleucine) | H+ [extracellular_0] + L-Isoleucine [extracellular_0] ⇌ H+ [cytosol_1] + L-Isoleucine [cytosol_1] | several | - | - | -
Cob(1)alamin transport via ABC system (periplasm) | ATP [cytosol_1] + H2O [cytosol_1] + Cbl [extracellular_0] ⇌ ADP [cytosol_1] + Phosphate [cytosol_1] + H+ [cytosol_1] + Cbl [cytosol_1] | several | 3.6.3.33 | - | -
SERt2 | H+ [extracellular_0] + L-Serine [extracellular_0] ⇌ H+ [cytosol_1] + L-Serine [cytosol_1] | several | 2.A.42.-.- | - | -
Branched chain amino acid:H+ symporter (Leucine) | H+ [extracellular_0] + L-Leucine [extracellular_0] ⇌ H+ [cytosol_1] + L-Leucine [cytosol_1] | several | - | - | -
riboflavin transport in via proton symport_c1 | H+ [extracellular_0] + Riboflavin [extracellular_0] ⇌ H+ [cytosol_1] + Riboflavin [cytosol_1] | several | - | - | -
Pantothenate reversible transport via proton symport_c1 | H+ [extracellular_0] + PAN [extracellular_0] ⇌ H+ [cytosol_1] + PAN [cytosol_1] | several | - | - | -
Biotin uptake_c1 | H+ [extracellular_0] + BIOT [extracellular_0] ⇌ H+ [cytosol_1] + BIOT [cytosol_1] | several | - | - | -
L-proline transport in via proton symport | H+ [extracellular_0] + L-Proline [extracellular_0] ⇌ H+ [cytosol_1] + L-Proline [cytosol_1] | several | - | - | -
spermidine transport in via proton antiport_c1 | H+ [extracellular_0] + Spermidine [cytosol_1] ⇌ H+ [cytosol_1] + Spermidine [extracellular_0] | several | - | - | -
spermidine transport in via proton antiport_c2 | H+ [extracellular_0] + Spermidine [cytosol_2] ⇌ Spermidine [extracellular_0] + H+ [cytosol_2] | several | - | - | -
L-lysine transport out via proton antiport reversible_c1 | H+ [extracellular_0] + L-Lysine [cytosol_1] ⇌ H+ [cytosol_1] + L-Lysine [extracellular_0] | several | - | - | -
L-lysine transport out via proton antiport reversible_c2 | H+ [extracellular_0] + L-Lysine [cytosol_2] ⇌ L-Lysine [extracellular_0] + H+ [cytosol_2] | several | - | - | -
Heme transport via ABC system_c1 | ATP [cytosol_1] + H2O [cytosol_1] + Heme [extracellular_0] ⇌ ADP [cytosol_1] + Phosphate [cytosol_1] + H+ [cytosol_1] + Heme [cytosol_1] | several | - | - | -
S-adenosylmethionine permease SAM3_c1 | H+ [extracellular_0] + S-Adenosyl-L-methionine [extracellular_0] ⇌ H+ [cytosol_1] + S-Adenosyl-L-methionine [cytosol_1] | several | - | - | -
THRt2 | H+ [extracellular_0] + L-Threonine [extracellular_0] ⇌ H+ [cytosol_1] + L-Threonine [cytosol_1] | several | - | - | -
L-cysteine reversible transport via proton symport | H+ [extracellular_0] + L-Cysteine [extracellular_0] ⇌ H+ [cytosol_1] + L-Cysteine [cytosol_1] | several | - | - | -
L-glutamine reversible transport via proton symport | H+ [extracellular_0] + L-Glutamine [extracellular_0] ⇌ H+ [cytosol_1] + L-Glutamine [cytosol_1] | several | - | - | -
HISt2 | H+ [extracellular_0] + L-Histidine [extracellular_0] ⇌ H+ [cytosol_1] + L-Histidine [cytosol_1] | several | - | - | -
Transport of putrescine, extracellular_c1 | H+ [extracellular_0] + Putrescine [extracellular_0] ⇌ H+ [cytosol_1] + Putrescine [cytosol_1] | several | - | - | -
L-alanine transport in via proton symport | H+ [extracellular_0] + L-Alanine [extracellular_0] ⇌ H+ [cytosol_1] + L-Alanine [cytosol_1] | several | - | - | -
GLUt2 | H+ [extracellular_0] + L-Glutamate [extracellular_0] ⇌ H+ [cytosol_1] + L-Glutamate [cytosol_1] | several | - | - | -
L-valine transport in via proton symport | H+ [extracellular_0] + L-Valine [extracellular_0] ⇌ H+ [cytosol_1] + L-Valine [cytosol_1] | several | - | - | -
Thiamine transporter_c1 | H+ [extracellular_0] + Thiamin [extracellular_0] ⇌ H+ [cytosol_1] + Thiamin [cytosol_1] | several | - | - | -
Pyridoxal transport_c1 | Pyridoxal [extracellular_0] ⇌ Pyridoxal [cytosol_1] | several | - | - | -
Nicotinate transport (Plasma membrane)_c1 | Niacin [extracellular_0] ⇌ Niacin [cytosol_1] | several | - | - | -
PHEt6 | H+ [extracellular_0] + L-Phenylalanine [extracellular_0] ⇌ H+ [cytosol_1] + L-Phenylalanine [cytosol_1] | several | 2.A.3.1.- | - | -
L-methionine reversible transport via proton symport | H+ [extracellular_0] + L-Methionine [extracellular_0] ⇌ H+ [cytosol_1] + L-Methionine [cytosol_1] | several | - | - | -
ZN2t4 | H+ [cytosol_1] + K+ [cytosol_1] + Zn2+ [extracellular_0] → H+ [extracellular_0] + K+ [extracellular_0] + Zn2+ [cytosol_1] | several | - | - | -
D-alanyl-D-alanine (DalaDala) transport via ABC system (periplasm) | ATP [cytosol_1] + H2O [cytosol_1] + Ala-Ala [extracellular_0] → ADP [cytosol_1] + Phosphate [cytosol_1] + H+ [cytosol_1] + Ala-Ala [cytosol_1] | several | 3.6.3.23 | - | -
trehalose transport via PEP:Pyr PTS_c1 | Phosphoenolpyruvate [cytosol_1] + TRHL [extracellular_0] → Pyruvate [cytosol_1] + Trehalose 6-phosphate [cytosol_1] | several | - | - | -
AMP transport in/out via proton symport | H+ [extracellular_0] + AMP [extracellular_0] → H+ [cytosol_1] + AMP [cytosol_1] | several | - | - | -
M-diaminopimelic acid ABC transport (periplasm) | ATP [cytosol_1] + H2O [cytosol_1] + meso-2,6-Diaminopimelate [extracellular_0] → ADP [cytosol_1] + Phosphate [cytosol_1] + H+ [cytosol_1] + meso-2,6-Diaminopimelate [cytosol_1] | several | 7.4.2.- | - | -
Tetradecanoate transport via proton symport_c1 | H+ [extracellular_0] + Myristic acid [extracellular_0] → H+ [cytosol_1] + Myristic acid [cytosol_1] | several | - | - | -
L-arabinose transport via ABC system_c1 | ATP [cytosol_1] + H2O [cytosol_1] + D-Arabinose [extracellular_0] → ADP [cytosol_1] + Phosphate [cytosol_1] + H+ [cytosol_1] + D-Arabinose [cytosol_1] | several | - | - | -
UMP transport in via proton symport | H+ [extracellular_0] + UMP [extracellular_0] → H+ [cytosol_1] + UMP [cytosol_1] | several | - | - | -
Glycine betaine transport via ABC system_c1 | ATP [cytosol_1] + H2O [cytosol_1] + BET [extracellular_0] → ADP [cytosol_1] + Phosphate [cytosol_1] + H+ [cytosol_1] + BET [cytosol_1] | several | 3.A.1.12.- | - | -
4-Hydroxybenzoate transport via proton symport_c1 | H+ [extracellular_0] + 4-Hydroxybenzoate [extracellular_0] → H+ [cytosol_1] + 4-Hydroxybenzoate [cytosol_1] | several | - | - | -
Transport of deoxycytidine, extracellular_c1 | H+ [extracellular_0] + Deoxycytidine [extracellular_0] → H+ [cytosol_1] + Deoxycytidine [cytosol_1] | several | - | - | -
1,2 diacylglycerol transport via flipping (periplasm to cytoplasm, n-C18:0) | 1,2-Diacyl-sn-glycerol dioctadecanoyl [extracellular_0] → 1,2-Diacyl-sn-glycerol dioctadecanoyl [cytosol_1] | several | - | - | -
Chloride/proton antiport_c1 | H+ [cytosol_1] + 2 Cl- [extracellular_0] → H+ [extracellular_0] + 2 Cl- [cytosol_1] | several | - | - | -
phosphate ABC transporter permease protein_c1 | H+ [cytosol_1] + PPi [cytosol_1] → H+ [extracellular_0] + PPi [extracellular_0] | several | - | - | -
GTP transport via diffusion (extracellular to periplasm) | GTP [extracellular_0] → GTP [cytosol_1] | several | - | - | -
calcium transport in/out via proton antiporter_c1 | H+ [cytosol_1] + Ca2+ [extracellular_0] → H+ [extracellular_0] + Ca2+ [cytosol_1] | several | 2.A.19.-.- | - | -
dTTP reversible uniport | TTP [extracellular_0] → TTP [cytosol_1] | several | - | - | -
manganese transport in via proton symport_c1 | H+ [extracellular_0] + Mn2+ [extracellular_0] → H+ [cytosol_1] + Mn2+ [cytosol_1] | several | 2.A.55.-.- | - | -
CoA transporter_c1 | CoA [extracellular_0] → CoA [cytosol_1] | several | - | - | -
CMP transport in/out via proton symport | H+ [extracellular_0] + CMP [extracellular_0] → H+ [cytosol_1] + CMP [cytosol_1] | several | - | - | -
Dinucleoside transport (dATP) | dATP [extracellular_0] → dATP [cytosol_1] | several | - | - | -
deoxyguanosine transport in via proton symport (periplasm) | H+ [extracellular_0] + Deoxyguanosine [extracellular_0] → H+ [cytosol_1] + Deoxyguanosine [cytosol_1] | several | - | - | -
Dinucleoside transport (dGTP) | dGTP [extracellular_0] → dGTP [cytosol_1] | several | - | - | -
formate transport in via proton symport_c1 | H+ [extracellular_0] + Formate [extracellular_0] → H+ [cytosol_1] + Formate [cytosol_1] | several | - | - | -
chorismate transport in/out via proton symport_c1 | H+ [extracellular_0] + Chorismate [extracellular_0] → H+ [cytosol_1] + Chorismate [cytosol_1] | several | - | - | -
glutathione (ox) transport via diffusion (extracellular to periplasm) | Oxidized glutathione [extracellular_0] → Oxidized glutathione [cytosol_1] | several | - | - | -
N-Acetyl-D-glucosamine transport via PEP:Pyr PTS_c1 | Phosphoenolpyruvate [cytosol_1] + N-Acetyl-D-glucosamine [extracellular_0] → Pyruvate [cytosol_1] + N-Acetyl-D-glucosamine 6-phosphate [cytosol_1] | several | - | - | -
Fatty acid (dodecanoate) transport via facilitated irreversible diffusion (extracellular to periplasm) | ddca [extracellular_0] → ddca [cytosol_1] | several | - | - | -
NADH dehydrogenase (demethylmenaquinone-8 & 2.8 protons)_c1 | 2.8 H+ [extracellular_0] + NAD [cytosol_1] + 2-Demethylmenaquinol 8 [cytosol_1] → 3.8 H+ [cytosol_1] + NADH [cytosol_1] + 2-Demethylmenaquinone 8 [cytosol_1] | several | 1.6.5.3 | - | -
GABA-specific permease_c1 | H+ [extracellular_0] + 5-Aminolevulinate [extracellular_0] → H+ [cytosol_1] + 5-Aminolevulinate [cytosol_1] | several | - | - | -
Copper transport via ABC system_c1 | ATP [cytosol_1] + H2O [cytosol_1] + Cu2+ [extracellular_0] → ADP [cytosol_1] + Phosphate [cytosol_1] + H+ [cytosol_1] + Cu2+ [cytosol_1] | several | - | - | -
NADP transporter_c1 | NADP [extracellular_0] → NADP [cytosol_1] | several | - | - | -
sulfate transport in via proton symport_c1 | H+ [extracellular_0] + Sulfate [extracellular_0] → H+ [cytosol_1] + Sulfate [cytosol_1] | several | 2.A.53.-.- | - | -
cobalt (Co+2) transport out via proton antiport (periplasm) | H+ [cytosol_1] + Co2+ [extracellular_0] → H+ [extracellular_0] + Co2+ [cytosol_1] | several | - | - | -
H2Ot5 | H2O [extracellular_0] ⇌ H2O [cytosol_2] | several | - | - | -
Proton sodium antiport | Na+ [extracellular_0] + H+ [cytosol_2] ⇌ H+ [extracellular_0] + Na+ [cytosol_2] | several | - | Ga0401165_239_1_114_gene or Ga0401164_204_3091_4932_gene | -
O2 transport via diffusion | O2 [extracellular_0] → O2 [cytosol_2] | several | - | - | -
CO2 transporter via diffusion_c2 | CO2 [extracellular_0] ⇌ CO2 [cytosol_2] | several | - | - | -
NADH dehydrogenase (ubiquinone-8 & 3.5 protons)_c2 | 4.5 H+ [cytosol_2] + NADH [cytosol_2] + Ubiquinone-8 [cytosol_2] → 3.5 H+ [extracellular_0] + NAD [cytosol_2] + Ubiquinol-8 [cytosol_2] | several | 1.6.5.3 | - | -
acetate reversible transport via proton symport_c2 | H+ [cytosol_2] + Acetate [cytosol_2] → H+ [extracellular_0] + Acetate [extracellular_0] | several | 2.A.1.13.- | - | -
D-glucose transport via PEP:Pyr PTS_c2 | D-Glucose [extracellular_0] + Phosphoenolpyruvate [cytosol_2] → Pyruvate [cytosol_2] + D-glucose-6-phosphate [cytosol_2] | several | - | - | -
D-mannose transport via PEP:Pyr PTS_c2 | Phosphoenolpyruvate [cytosol_2] + D-Mannose [extracellular_0] ⇌ Pyruvate [cytosol_2] + D-mannose-6-phosphate [cytosol_2] | several | - | Ga0401165_080_3_299_gene | -
Mg2+-importing ATPase_c2 | Mg [extracellular_0] + H2O [cytosol_2] + ATP [cytosol_2] → Phosphate [cytosol_2] + H+ [cytosol_2] + ADP [cytosol_2] + Mg [cytosol_2] | several | 3.6.3.2, 7.2.2.m | - | -
ATP phosphohydrolase (ferric-ion-transporting)_c2 | fe3 [extracellular_0] + H2O [cytosol_2] + ATP [cytosol_2] → Phosphate [cytosol_2] + H+ [cytosol_2] + ADP [cytosol_2] + fe3 [cytosol_2] | several | 3.6.3.30, 7.2.2.e | - | -
potassium transport out via proton antiport | H+ [extracellular_0] + K+ [cytosol_2] ⇌ K+ [extracellular_0] + H+ [cytosol_2] | several | 2.A.37.-.- | Ga0401164_123_3663_4994_gene | -
Methanol diffusion_c2 | Methanol [extracellular_0] ⇌ Methanol [cytosol_2] | several | - | - | -
GLUt2 | H+ [extracellular_0] + L-Glutamate [extracellular_0] ⇌ H+ [cytosol_2] + L-Glutamate [cytosol_2] | several | - | - | -
folate transport via proton simport_c2 | H+ [extracellular_0] + Folate [extracellular_0] ⇌ H+ [cytosol_2] + Folate [cytosol_2] | several | - | - | -
PHEt6 | H+ [extracellular_0] + L-Phenylalanine [extracellular_0] ⇌ H+ [cytosol_2] + L-Phenylalanine [cytosol_2] | several | 2.A.3.1.- | - | -
L-asparagine transport in via proton symport | H+ [extracellular_0] + L-Asparagine [extracellular_0] ⇌ H+ [cytosol_2] + L-Asparagine [cytosol_2] | several | - | - | -
Branched chain amino acid:H+ symporter (Leucine) | H+ [extracellular_0] + L-Leucine [extracellular_0] ⇌ H+ [cytosol_2] + L-Leucine [cytosol_2] | several | - | - | -
Heme transport via ABC system_c2 | Heme [extracellular_0] + H2O [cytosol_2] + ATP [cytosol_2] ⇌ Phosphate [cytosol_2] + H+ [cytosol_2] + ADP [cytosol_2] + Heme [cytosol_2] | several | - | - | -
Branched chain amino acid:H+ symporter (Isoleucine) | H+ [extracellular_0] + L-Isoleucine [extracellular_0] ⇌ H+ [cytosol_2] + L-Isoleucine [cytosol_2] | several | - | - | -
Thiamine transporter_c2 | H+ [extracellular_0] + Thiamin [extracellular_0] ⇌ H+ [cytosol_2] + Thiamin [cytosol_2] | several | - | - | -
SERt2 | H+ [extracellular_0] + L-Serine [extracellular_0] ⇌ H+ [cytosol_2] + L-Serine [cytosol_2] | several | 2.A.42.-.- | - | -
Aspartate-H+ symport | H+ [extracellular_0] + L-Aspartate [extracellular_0] ⇌ H+ [cytosol_2] + L-Aspartate [cytosol_2] | several | - | - | -
L-proline transport in via proton symport | H+ [extracellular_0] + L-Proline [extracellular_0] ⇌ H+ [cytosol_2] + L-Proline [cytosol_2] | several | - | - | -
Biotin uptake_c2 | H+ [extracellular_0] + BIOT [extracellular_0] ⇌ H+ [cytosol_2] + BIOT [cytosol_2] | several | - | - | -
Pantothenate reversible transport via proton symport_c2 | H+ [extracellular_0] + PAN [extracellular_0] ⇌ H+ [cytosol_2] + PAN [cytosol_2] | several | - | - | -
L-tryptophan transport in via proton symport | H+ [extracellular_0] + L-Tryptophan [extracellular_0] ⇌ H+ [cytosol_2] + L-Tryptophan [cytosol_2] | several | 2.A.3.1.- | - | -
L-glutamine reversible transport via proton symport | H+ [extracellular_0] + L-Glutamine [extracellular_0] ⇌ H+ [cytosol_2] + L-Glutamine [cytosol_2] | several | - | - | -
L-methionine reversible transport via proton symport | H+ [extracellular_0] + L-Methionine [extracellular_0] ⇌ H+ [cytosol_2] + L-Methionine [cytosol_2] | several | - | - | -
ARGt2 | H+ [extracellular_0] + L-Arginine [extracellular_0] ⇌ H+ [cytosol_2] + L-Arginine [cytosol_2] | several | - | - | -
THRt2 | H+ [extracellular_0] + L-Threonine [extracellular_0] ⇌ H+ [cytosol_2] + L-Threonine [cytosol_2] | several | - | - | -
S-adenosylmethionine permease SAM3_c2 | H+ [extracellular_0] + S-Adenosyl-L-methionine [extracellular_0] ⇌ H+ [cytosol_2] + S-Adenosyl-L-methionine [cytosol_2] | several | - | - | -
riboflavin transport in via proton symport_c2 | H+ [extracellular_0] + Riboflavin [extracellular_0] ⇌ H+ [cytosol_2] + Riboflavin [cytosol_2] | several | - | - | -
L-cysteine reversible transport via proton symport | H+ [extracellular_0] + L-Cysteine [extracellular_0] ⇌ H+ [cytosol_2] + L-Cysteine [cytosol_2] | several | - | - | -
glycine transport in/out via proton symport | H+ [extracellular_0] + Glycine [extracellular_0] ⇌ H+ [cytosol_2] + Glycine [cytosol_2] | several | 2.A.3.1.- | - | -
HISt2 | H+ [extracellular_0] + L-Histidine [extracellular_0] ⇌ H+ [cytosol_2] + L-Histidine [cytosol_2] | several | - | - | -
Transport of putrescine, extracellular_c2 | H+ [extracellular_0] + Putrescine [extracellular_0] ⇌ H+ [cytosol_2] + Putrescine [cytosol_2] | several | - | - | -
Nicotinate transport (Plasma membrane)_c2 | Niacin [extracellular_0] ⇌ Niacin [cytosol_2] | several | - | - | -
L-valine transport in via proton symport | H+ [extracellular_0] + L-Valine [extracellular_0] ⇌ H+ [cytosol_2] + L-Valine [cytosol_2] | several | - | - | -
Cob(1)alamin transport via ABC system (periplasm) | Cbl [extracellular_0] + H2O [cytosol_2] + ATP [cytosol_2] ⇌ Phosphate [cytosol_2] + H+ [cytosol_2] + ADP [cytosol_2] + Cbl [cytosol_2] | several | 3.6.3.33 | - | -
TYRt6 | H+ [extracellular_0] + L-Tyrosine [extracellular_0] ⇌ H+ [cytosol_2] + L-Tyrosine [cytosol_2] | several | 2.A.3.1.- | - | -
Pyridoxal transport_c2 | Pyridoxal [extracellular_0] ⇌ Pyridoxal [cytosol_2] | several | - | - | -
L-alanine transport in via proton symport | H+ [extracellular_0] + L-Alanine [extracellular_0] ⇌ H+ [cytosol_2] + L-Alanine [cytosol_2] | several | - | - | -
Tetradecanoate transport via proton symport_c2 | H+ [extracellular_0] + Myristic acid [extracellular_0] → H+ [cytosol_2] + Myristic acid [cytosol_2] | several | - | - | -
sulfate transport in via proton symport_c2 | H+ [extracellular_0] + Sulfate [extracellular_0] → H+ [cytosol_2] + Sulfate [cytosol_2] | several | 2.A.53.-.- | - | -
cobalt (Co+2) transport out via proton antiport (periplasm) | Co2+ [extracellular_0] + H+ [cytosol_2] → H+ [extracellular_0] + Co2+ [cytosol_2] | several | - | - | -
D-alanyl-D-alanine (DalaDala) transport via ABC system (periplasm) | Ala-Ala [extracellular_0] + H2O [cytosol_2] + ATP [cytosol_2] → Phosphate [cytosol_2] + H+ [cytosol_2] + ADP [cytosol_2] + Ala-Ala [cytosol_2] | several | 3.6.3.23 | - | -
UMP transport in via proton symport | H+ [extracellular_0] + UMP [extracellular_0] → H+ [cytosol_2] + UMP [cytosol_2] | several | - | - | -
Transport of deoxycytidine, extracellular_c2 | H+ [extracellular_0] + Deoxycytidine [extracellular_0] → H+ [cytosol_2] + Deoxycytidine [cytosol_2] | several | - | - | -
monosaccharide-transporting ATPase_c2 | H2O [cytosol_2] + ATP [cytosol_2] + D-Ribose [extracellular_0] → Phosphate [cytosol_2] + H+ [cytosol_2] + ADP [cytosol_2] + D-Ribose [cytosol_2] | several | 3.6.3.17 | - | -
ZN2t4 | Zn2+ [extracellular_0] + H+ [cytosol_2] + K+ [cytosol_2] → H+ [extracellular_0] + K+ [extracellular_0] + Zn2+ [cytosol_2] | several | - | - | -
CMP transport in/out via proton symport | H+ [extracellular_0] + CMP [extracellular_0] → H+ [cytosol_2] + CMP [cytosol_2] | several | - | - | -
M-diaminopimelic acid ABC transport (periplasm) | meso-2,6-Diaminopimelate [extracellular_0] + H2O [cytosol_2] + ATP [cytosol_2] → Phosphate [cytosol_2] + H+ [cytosol_2] + ADP [cytosol_2] + meso-2,6-Diaminopimelate [cytosol_2] | several | 7.4.2.- | - | -
dTTP reversible uniport | TTP [extracellular_0] → TTP [cytosol_2] | several | - | - | -
sucrose transport via PEP:Pyr PTS_c2 | Phosphoenolpyruvate [cytosol_2] + Sucrose [extracellular_0] → Pyruvate [cytosol_2] + 6-Phosphosucrose [cytosol_2] | several | - | - | -
AMP transport in/out via proton symport | H+ [extracellular_0] + AMP [extracellular_0] → H+ [cytosol_2] + AMP [cytosol_2] | several | - | - | -
L-arabinose transport via ABC system_c2 | D-Arabinose [extracellular_0] + H2O [cytosol_2] + ATP [cytosol_2] → Phosphate [cytosol_2] + H+ [cytosol_2] + ADP [cytosol_2] + D-Arabinose [cytosol_2] | several | - | - | -
4-Hydroxybenzoate transport via proton symport_c2 | H+ [extracellular_0] + 4-Hydroxybenzoate [extracellular_0] → H+ [cytosol_2] + 4-Hydroxybenzoate [cytosol_2] | several | - | - | -
Chloride/proton antiport_c2 | 2 Cl- [extracellular_0] + H+ [cytosol_2] → H+ [extracellular_0] + 2 Cl- [cytosol_2] | several | - | - | -
GTP transport via diffusion (extracellular to periplasm) | GTP [extracellular_0] → GTP [cytosol_2] | several | - | - | -
deoxyguanosine transport in via proton symport (periplasm) | H+ [extracellular_0] + Deoxyguanosine [extracellular_0] → H+ [cytosol_2] + Deoxyguanosine [cytosol_2] | several | - | - | -
Fructose-6-phosphate transport via phosphate antiport_c2 | 2 Phosphate [cytosol_2] + D-fructose-6-phosphate [extracellular_0] → D-fructose-6-phosphate [cytosol_2] + 2 Phosphate [extracellular_0] | several | - | - | -
1,2 diacylglycerol transport via flipping (periplasm to cytoplasm, n-C18:0) | 1,2-Diacyl-sn-glycerol dioctadecanoyl [extracellular_0] → 1,2-Diacyl-sn-glycerol dioctadecanoyl [cytosol_2] | several | - | - | -
Copper transport via ABC system_c2 | Cu2+ [extracellular_0] + H2O [cytosol_2] + ATP [cytosol_2] → Phosphate [cytosol_2] + H+ [cytosol_2] + ADP [cytosol_2] + Cu2+ [cytosol_2] | several | - | - | -
GABA-specific permease_c2 | H+ [extracellular_0] + 5-Aminolevulinate [extracellular_0] → H+ [cytosol_2] + 5-Aminolevulinate [cytosol_2] | several | - | - | -
chorismate transport in/out via proton symport_c2 | H+ [extracellular_0] + Chorismate [extracellular_0] → H+ [cytosol_2] + Chorismate [cytosol_2] | several | - | - | -
Dinucleoside transport (dATP) | dATP [extracellular_0] → dATP [cytosol_2] | several | - | - | -
calcium transport in/out via proton antiporter_c2 | Ca2+ [extracellular_0] + H+ [cytosol_2] → H+ [extracellular_0] + Ca2+ [cytosol_2] | several | 2.A.19.-.- | - | -
Glucose-1-phosphate transport via phosphate antiport_c2 | 2 Phosphate [cytosol_2] + Glucose-1-phosphate [extracellular_0] → Glucose-1-phosphate [cytosol_2] + 2 Phosphate [extracellular_0] | several | - | - | -
manganese transport in via proton symport_c2 | H+ [extracellular_0] + Mn2+ [extracellular_0] → H+ [cytosol_2] + Mn2+ [cytosol_2] | several | 2.A.55.-.- | - | -
NADH dehydrogenase (demethylmenaquinone-8 & 2.8 protons)_c2 | 2.8 H+ [extracellular_0] + NAD [cytosol_2] + 2-Demethylmenaquinol 8 [cytosol_2] → 3.8 H+ [cytosol_2] + NADH [cytosol_2] + 2-Demethylmenaquinone 8 [cytosol_2] | several | 1.6.5.3 | - | -
CoA transporter_c2 | CoA [extracellular_0] → CoA [cytosol_2] | several | - | - | -
Dinucleoside transport (dGTP) | dGTP [extracellular_0] → dGTP [cytosol_2] | several | - | - | -
Glycine betaine transport via ABC system_c2 | BET [extracellular_0] + H2O [cytosol_2] + ATP [cytosol_2] → Phosphate [cytosol_2] + H+ [cytosol_2] + ADP [cytosol_2] + BET [cytosol_2] | several | 3.A.1.12.- | - | -
NADP transporter_c2 | NADP [extracellular_0] → NADP [cytosol_2] | several | - | - | -
NMN permease (periplasm) | Nicotinamide ribonucleotide [extracellular_0] → Nicotinamide ribonucleotide [cytosol_2] | several | - | - | -
Fatty acid (dodecanoate) transport via facilitated irreversible diffusion (extracellular to periplasm) | ddca [extracellular_0] → ddca [cytosol_2] | several | - | - | -
formate transport in via proton symport_c2 | H+ [extracellular_0] + Formate [extracellular_0] → H+ [cytosol_2] + Formate [cytosol_2] | several | - | - | -
glutathione (ox) transport via diffusion (extracellular to periplasm) | Oxidized glutathione [extracellular_0] → Oxidized glutathione [cytosol_2] | several | - | - | -
ATP phosphohydrolase (disaccharide-importing)_c2 | H2O [cytosol_2] + ATP [cytosol_2] + Chitobiose [extracellular_0] → Phosphate [cytosol_2] + H+ [cytosol_2] + ADP [cytosol_2] + Chitobiose [cytosol_2] | several | 3.6.3.18 | - | -
bio1 | 0.5 Biomass [cytosol_1] + 0.5 Biomass [cytosol_2] → Biomass [cytosol_0] | several | - | - | -
cytochrome-bd reductase (ubiquinol: 2 protons)_c1 | Ubiquinol-8 [cytosol_1] + cytochrome-bd-ox [cytosol_1] → 2 H+ [extracellular_0] + Ubiquinone-8 [cytosol_1] + cytochrome-bd-red [cytosol_1] | several | - | - | -
cytochrome-bd oxidase (2 protons translocated) | 4 H+ [cytosol_1] + 0.5 O2 [cytosol_1] + cytochrome-bd-red [cytosol_1] → H2O [cytosol_1] + 2 H+ [extracellular_0] + cytochrome-bd-ox [cytosol_1] | several | - | - | -
iron (II) transport via ABC system_c1 | ATP [cytosol_1] + H2O [cytosol_1] + Fe2+ [extracellular_0] → ADP [cytosol_1] + Phosphate [cytosol_1] + H+ [cytosol_1] + Fe2+ [cytosol_1] | several | - | Ga0401164_143_1_1635_gene or Ga0401164_092_792_1319_gene or Ga0401164_180_9263_10990_gene | -
iron (II) transport via diffusion (extracellular to periplasm) | Fe2+ [cytosol_1] ⇌ Fe2+ [extracellular_0] | several | - | Ga0401164_143_1_1635_gene or Ga0401164_092_792_1319_gene or Ga0401164_180_9263_10990_gene | -
iron (II) transport via ABC system_c2 | Fe2+ [extracellular_0] + H2O [cytosol_2] + ATP [cytosol_2] → Phosphate [cytosol_2] + H+ [cytosol_2] + ADP [cytosol_2] + Fe2+ [cytosol_2] | several | - | Ga0401164_143_1_1635_gene or Ga0401164_092_792_1319_gene or Ga0401164_180_9263_10990_gene | -
iron (II) transport via diffusion (extracellular to periplasm) | Fe2+ [cytosol_2] ⇌ Fe2+ [extracellular_0] | several | - | Ga0401164_143_1_1635_gene or Ga0401164_092_792_1319_gene or Ga0401164_180_9263_10990_gene | -
cytochrome-bo reductase (ubiquinol: 2 protons)_c2 | Ubiquinol-8 [cytosol_2] + cytochrome-bo-ox [cytosol_2] → 2 H+ [extracellular_0] + Ubiquinone-8 [cytosol_2] + cytochrome-bo-red [cytosol_2] | several | - | - | -
cytochrome-bd oxidase (2 protons translocated) | 4 H+ [cytosol_2] + 0.5 O2 [cytosol_2] + cytochrome-bo-red [cytosol_2] → 2 H+ [extracellular_0] + H2O [cytosol_2] + cytochrome-bo-ox [cytosol_2] | several | - | - | -

Subsystem: Transport